Citrate cycle (TCA cycle) in Wolbachia endosymbiont of Cimex lectularius
Subsystem of KBase model GCF_000829315.1, a genome-scale metabolic model of Wolbachia endosymbiont of Cimex lectularius. It holds 10 reactions and 9 genes.
The model file names no subsystems; reactions are grouped by the subsystem or pathway that their identifiers have in BiGG, VMH, KEGG or MetaCyc, so a group may be only a fragment of its pathway.

- NAD + L-Malate <=> NADH + Oxaloacetate + H+ in the cytosol. (S)-malate:NAD+ oxidoreductase (EC 1.1.1.299, 1.1.1.37), encoded by WCLE_RS02840.
- H2O + Acetyl-CoA + Oxaloacetate => CoA + H+ + Citrate in the cytosol. acetyl-CoA:oxaloacetate C-acetyltransferase (thioester-hydrolysing) (EC 2.3.3.1, 2.3.3.16, 2.3.3.3), encoded by WCLE_RS00200.
- Citrate <=> H2O + cis-Aconitate in the cytosol. citrate hydro-lyase (cis-aconitate-forming) (EC 4.2.1.3, 4.2.1.4), encoded by WCLE_RS00080.
- Isocitrate <=> H2O + cis-Aconitate in the cytosol. isocitrate hydro-lyase (cis-aconitate-forming) (EC 4.2.1.3), encoded by WCLE_RS00080.
- ATP + CoA + Succinate <=> ADP + Phosphate + Succinyl-CoA in the cytosol. Succinate:CoA ligase (ADP-forming) (EC 6.2.1.5), encoded by WCLE_RS02660 and WCLE_RS02665.
- Succinyl-CoA + Dihydrolipoamide <=> CoA + S-Succinyldihydrolipoamide in the cytosol. succinyl-CoA:enzyme N6-(dihydrolipoyl)lysine S-succinyltransferase (EC 2.3.1.61), encoded by WCLE_RS05710.
- Lipoamide + 3-Carboxy-1-hydroxypropyl-ThPP <=> TPP + S-Succinyldihydrolipoamide in the cytosol. 3-Carboxy-1-hydroxypropyl-ThPP:lipoamde (EC 1.2.4.2), encoded by WCLE_RS04135.
- 2-Oxoglutarate + TPP + H+ => CO2 + 3-Carboxy-1-hydroxypropyl-ThPP in the cytosol. 2-Oxoglutarate:Thiamin diphosphate 2-oxidoreductase(decarboxylating (EC 1.2.4.2), encoded by WCLE_RS04135.
- NAD + Isocitrate => NADH + CO2 + 2-Oxoglutarate in the cytosol. Isocitrate:NAD+ oxidoreductase (decarboxylating) (EC 1.1.1.286, 1.1.1.41), encoded by WCLE_RS00655.
- L-Malate <=> H2O + Fumarate in the cytosol. (S)-malate hydro-lyase (fumarate-forming) (EC 4.2.1.2), encoded by WCLE_RS03155.

Genes: WCLE_RS04135, WCLE_RS05710, WCLE_RS02840, WCLE_RS02660, WCLE_RS02665, WCLE_RS00655, WCLE_RS03155, WCLE_RS00080, WCLE_RS00200